Pathway: Microbial metabolism in diverse environments - Faecalibacillus intestinalis
KEGG pathway fit01120
Organism: Faecalibacillus intestinalis (Prokaryotes > Bacteria > other Bacillota > Faecalibacillus)
The steps and any description are KEGG's general ones. This genome's genes are matched to them by orthology.
Class: Pathway map

[Phosphate acetyltransferase-acetate kinase pathway, acetyl-CoA => acetate (module M00579, complete in this genome)]
Step 1: Acetyl-CoA <=> Acetyl phosphate. Acetyl-CoA + Orthophosphate <=> CoA + Acetyl phosphate (R00230, EC 2.3.1.8). Catalysed by putative phosphotransacetylase: pduL (Fi14EGH31_05100).
Step 2: Acetyl phosphate <=> Acetate. ATP + Acetate <=> ADP + Acetyl phosphate (R00315, EC 2.7.2.1). Catalysed by acetate kinase: ackA_1 (Fi14EGH31_15840), ackA_2 (Fi14EGH31_17140).

[Reductive pentose phosphate cycle (Calvin cycle) (module M00165, partly present)]
Step 1: CO2 + D-Ribulose 1,5-bisphosphate <=> 3-Phospho-D-glycerate. Reaction R00024. No gene is listed for this step.
Step 2: 3-Phospho-D-glycerate <=> 3-Phospho-D-glyceroyl phosphate. ATP + 3-Phospho-D-glycerate <=> ADP + 3-Phospho-D-glyceroyl phosphate (R01512, EC 2.7.2.3). Catalysed by phosphoglycerate kinase: pgk (Fi14EGH31_04570).
Step 3: 3-Phospho-D-glyceroyl phosphate <=> D-Glyceraldehyde 3-phosphate. D-Glyceraldehyde 3-phosphate + Orthophosphate + NAD+ <=> 3-Phospho-D-glyceroyl phosphate + NADH + H+ (R01061, EC 1.2.1.12). Catalysed by glyceraldehyde 3-phosphate dehydrogenase (phosphorylating): gapA (Fi14EGH31_24710).
Step 4: D-Glyceraldehyde 3-phosphate <=> Glycerone phosphate (R01015, EC 5.3.1.1). Catalysed by triosephosphate isomerase (TIM): tpi (Fi14EGH31_04580).
Step 5: D-Glyceraldehyde 3-phosphate + Glycerone phosphate <=> D-Fructose 1,6-bisphosphate. D-Fructose 1,6-bisphosphate <=> Glycerone phosphate + D-Glyceraldehyde 3-phosphate (R01068, EC 4.1.2.13). Catalysed by fructose-bisphosphate aldolase, class II: Fi14EGH31_27000.
Step 6: D-Fructose 1,6-bisphosphate <=> D-Fructose 6-phosphate. Reaction R00762. No gene is listed for this step.
Step 7: D-Fructose 6-phosphate + D-Glyceraldehyde 3-phosphate <=> D-Erythrose 4-phosphate + D-Xylulose 5-phosphate (R01067, EC 2.2.1.1). Catalysed by transketolase: tkt (Fi14EGH31_14820).
Step 8: D-Erythrose 4-phosphate + Glycerone phosphate <=> Sedoheptulose 1,7-bisphosphate. Sedoheptulose 1,7-bisphosphate <=> Glycerone phosphate + D-Erythrose 4-phosphate (R01829, EC 4.1.2.13). Catalysed by fructose-bisphosphate aldolase, class II: Fi14EGH31_27000.
Step 9: From the product of step 7: D-Erythrose 4-phosphate + D-Fructose 6-phosphate <=> Sedoheptulose 7-phosphate + D-Glyceraldehyde 3-phosphate. Reaction R08575. No gene is listed for this step.
Step 10: From the product of step 8: Sedoheptulose 1,7-bisphosphate <=> Sedoheptulose 7-phosphate. Reaction R01845. No gene is listed for this step.
Step 11: Sedoheptulose 7-phosphate + D-Glyceraldehyde 3-phosphate <=> D-Ribose 5-phosphate + D-Xylulose 5-phosphate (R01641, EC 2.2.1.1). Catalysed by transketolase: tkt.
Step 12: D-Ribose 5-phosphate <=> D-Ribulose 5-phosphate (R01056, EC 5.3.1.6). Catalysed by ribose 5-phosphate isomerase B: Fi14EGH31_02890, rpiB_2 (Fi14EGH31_26420).
Step 13: From the product of step 11: D-Xylulose 5-phosphate <=> D-Ribulose 5-phosphate. D-Ribulose 5-phosphate <=> D-Xylulose 5-phosphate (R01529, EC 5.1.3.1). Catalysed by ribulose-phosphate 3-epimerase: rpe_1 (Fi14EGH31_02520), Fi14EGH31_02880, rpe_2 (Fi14EGH31_23030).
Step 14: D-Ribulose 5-phosphate <=> D-Ribulose 1,5-bisphosphate. Reaction R01523. No gene is listed for this step.

[Pentose phosphate pathway (Pentose phosphate cycle) (module M00004, partly present)]
Step 1: beta-D-Glucose 6-phosphate <=> D-Glucono-1,5-lactone 6-phosphate. Reaction R02736 or R10907. No gene is listed for this step.
Step 2: D-Glucono-1,5-lactone 6-phosphate <=> 6-Phospho-D-gluconate. D-Glucono-1,5-lactone 6-phosphate + H2O <=> 6-Phospho-D-gluconate (R02035, EC 3.1.1.31). Catalysed by 6-phosphogluconolactonase: ybhE (Fi14EGH31_11970), Fi14EGH31_25940.
Step 3: 6-Phospho-D-gluconate <=> D-Ribulose 5-phosphate. Reaction R01528 or R10221. No gene is listed for this step.
Step 4: D-Ribulose 5-phosphate <=> D-Xylulose 5-phosphate. Reaction R01529 (rpe_1, Fi14EGH31_02880, rpe_2), as in step 13 of module M00165.
Step 5: From the product of step 3: D-Ribulose 5-phosphate <=> D-Ribose 5-phosphate. Reaction R01056 (Fi14EGH31_02890, rpiB_2), as in step 12 of module M00165.
Step 6: D-Ribose 5-phosphate + D-Xylulose 5-phosphate <=> Sedoheptulose 7-phosphate + D-Glyceraldehyde 3-phosphate. Reaction R01641 (tkt), as in step 11 of module M00165.
Step 7: Sedoheptulose 7-phosphate + D-Glyceraldehyde 3-phosphate <=> D-Erythrose 4-phosphate + D-Fructose 6-phosphate. Reaction R08575. No gene is listed for this step.
Step 8: D-Erythrose 4-phosphate + D-Xylulose 5-phosphate <=> D-Fructose 6-phosphate + D-Glyceraldehyde 3-phosphate. Reaction R01067 (tkt), as in step 7 of module M00165.
Step 9: D-Fructose 6-phosphate <=> alpha-D-Glucose 6-phosphate. alpha-D-Glucose 6-phosphate <=> D-Fructose 6-phosphate (R13199, EC 5.3.1.9). Catalysed by glucose-6-phosphate isomerase: pgi (Fi14EGH31_10710).
Step 10: alpha-D-Glucose 6-phosphate <=> beta-D-Glucose 6-phosphate (R02739, EC 5.3.1.9). Catalysed by glucose-6-phosphate isomerase: pgi.

[Further reactions]
  Acetyl-CoA <=> Malonyl-CoA. ATP + Acetyl-CoA + HCO3- <=> ADP + Orthophosphate + Malonyl-CoA (R00742, EC 6.4.1.2). Catalysed by acetyl-CoA carboxylase, biotin carboxylase subunit: accC (Fi14EGH31_06480); acetyl-CoA carboxylase carboxyl transferase subunit alpha: accA (Fi14EGH31_06500); acetyl-CoA carboxylase carboxyl transferase subunit beta: accD (Fi14EGH31_06490); acetyl-CoA carboxylase biotin carboxyl carrier protein: Fi14EGH31_06470.
  Fumarate <=> (S)-Malate. (S)-Malate <=> Fumarate + H2O (R01082, EC 4.2.1.2). Catalysed by fumarate hydratase subunit alpha: fumA (Fi14EGH31_02920); fumarate hydratase subunit beta: Fi14EGH31_02930.
  Acetaldehyde <=> Acetyl-CoA. Acetaldehyde + CoA + NAD+ <=> Acetyl-CoA + NADH + H+ (R00228, EC 1.2.1.10). Catalysed by acetaldehyde dehydrogenase / alcohol dehydrogenase: adhE (Fi14EGH31_24850).
  Acetyl-CoA <=> Pyruvate. 2 Reduced ferredoxin + Acetyl-CoA + CO2 + 2 H+ <=> 2 Oxidized ferredoxin + Pyruvate + CoA (R01196, EC 1.2.7.1). Catalysed by pyruvate-ferredoxin/flavodoxin oxidoreductase: Fi14EGH31_16960.
  Acetyl-CoA <=> Pyruvate. Pyruvate + CoA + Oxidized flavodoxin <=> Acetyl-CoA + CO2 + Reduced flavodoxin (R10866, EC 1.2.8.1). Catalysed by pyruvate-ferredoxin/flavodoxin oxidoreductase: Fi14EGH31_16960.
  Pyruvate <=> Phosphoenolpyruvate. ATP + Pyruvate + Orthophosphate <=> AMP + Phosphoenolpyruvate + Diphosphate (R00206, EC 2.7.9.1). Catalysed by pyruvate, orthophosphate dikinase: ppdK (Fi14EGH31_17020).
  Isocitrate <=> cis-Aconitate. Isocitrate <=> cis-Aconitate + H2O (R01900, EC 4.2.1.3). Catalysed by aconitate hydratase A / 2-methylisocitrate dehydratase: Fi14EGH31_02350.
  cis-Aconitate <=> Citrate. Citrate <=> cis-Aconitate + H2O (R01325, EC 4.2.1.3). Catalysed by aconitate hydratase A / 2-methylisocitrate dehydratase: Fi14EGH31_02350.
  Oxaloacetate + Acetyl-CoA <=> Citrate. Citrate + CoA <=> Acetyl-CoA + H2O + Oxaloacetate (R00351, EC 2.3.3.5). Catalysed by 2-methylcitrate synthase: Fi14EGH31_14600.
  2-Oxoglutarate <=> L-Glutamate. L-Glutamate + NADP+ + H2O <=> 2-Oxoglutarate + Ammonia + NADPH + H+ (R00248, EC 1.4.1.13, 1.4.1.4). Catalysed by glutamate dehydrogenase (NADP+): gdh (Fi14EGH31_16760); glutamate synthase (NADPH) large chain: Fi14EGH31_05110; glutamate synthase (NADPH) small chain: gltD (Fi14EGH31_05120), Fi14EGH31_26150.
  Glycine <=> L-Serine. 5,10-Methylenetetrahydrofolate + Glycine + H2O <=> Tetrahydrofolate + L-Serine (R00945, EC 2.1.2.1). Catalysed by glycine hydroxymethyltransferase: glyA (Fi14EGH31_26410).
  D-Glycerate <=> 2-Phospho-D-glycerate. D-Glycerate + ATP <=> 2-Phospho-D-glycerate + ADP (R08572, EC 2.7.1.165). Catalysed by glycerate 2-kinase: Fi14EGH31_19490.
  2-Phospho-D-glycerate <=> Phosphoenolpyruvate. 2-Phospho-D-glycerate <=> Phosphoenolpyruvate + H2O (R00658, EC 4.2.1.11). Catalysed by enolase 1/2/3: eno (Fi14EGH31_16420).
  (3S)-3-Hydroxyadipyl-CoA <=> 3-Oxoadipyl-CoA. (3S)-3-Hydroxyadipyl-CoA + NAD+ <=> 3-Oxoadipyl-CoA + NADH + H+ (R06941, EC 1.1.1.157). Catalysed by 3-hydroxybutyryl-CoA dehydrogenase: Fi14EGH31_21620.
  Formate + Tetrahydrofolate <=> 10-Formyltetrahydrofolate. Tetrahydrofolate + Formate + ATP <=> ADP + Orthophosphate + 10-Formyltetrahydrofolate (R00943, EC 6.3.4.3). Catalysed by formate--tetrahydrofolate ligase: Fi14EGH31_16250.
  10-Formyltetrahydrofolate <=> 5,10-Methenyltetrahydrofolate. 5,10-Methenyltetrahydrofolate + H2O <=> 10-Formyltetrahydrofolate + H+ (R01655, EC 3.5.4.9). Catalysed by methylenetetrahydrofolate dehydrogenase (NADP+) / methenyltetrahydrofolate cyclohydrolase: folD (Fi14EGH31_27470).
  5,10-Methenyltetrahydrofolate <=> 5,10-Methylenetetrahydrofolate. 5,10-Methylenetetrahydrofolate + NADP+ <=> 5,10-Methenyltetrahydrofolate + NADPH (R01220, EC 1.5.1.5). Catalysed by methylenetetrahydrofolate dehydrogenase (NADP+) / methenyltetrahydrofolate cyclohydrolase: folD.
  5,10-Methylenetetrahydrofolate <=> 5-Methyltetrahydrofolate. 5-Methyltetrahydrofolate + NAD+ <=> 5,10-Methylenetetrahydrofolate + NADH + H+ (R07168, EC 1.5.1.54). Catalysed by methylenetetrahydrofolate reductase (NADH): metF (Fi14EGH31_17980).
  L-Aspartate <=> 4-Phospho-L-aspartate. ATP + L-Aspartate <=> ADP + 4-Phospho-L-aspartate (R00480, EC 2.7.2.4). Catalysed by aspartate kinase: Fi14EGH31_22510, Fi14EGH31_28570.
  4-Phospho-L-aspartate <=> L-Aspartate 4-semialdehyde. L-Aspartate 4-semialdehyde + Orthophosphate + NADP+ <=> 4-Phospho-L-aspartate + NADPH + H+ (R02291, EC 1.2.1.11). Catalysed by aspartate-semialdehyde dehydrogenase: asd (Fi14EGH31_25510).
  D-Fructose 6-phosphate <=> D-Fructose 1,6-bisphosphate. ATP + D-Fructose 6-phosphate <=> ADP + D-Fructose 1,6-bisphosphate (R00756, EC 2.7.1.11). Catalysed by 6-phosphofructokinase 1: pfkA_1 (Fi14EGH31_06180), pfkA_3 (Fi14EGH31_19830); ATP-dependent phosphofructokinase / diphosphate-dependent phosphofructokinase: pfp (Fi14EGH31_07950), pfkA_2 (Fi14EGH31_12200), pfkA3 (Fi14EGH31_21560).
  Oxaloacetate <=> Phosphoenolpyruvate. ATP + Oxaloacetate <=> ADP + Phosphoenolpyruvate + CO2 (R00341, EC 4.1.1.49). Catalysed by phosphoenolpyruvate carboxykinase (ATP): pckA1 (Fi14EGH31_05660).
  (Z)-But-2-ene-1,2,3-tricarboxylate <=> (2S,3R)-3-Hydroxybutane-1,2,3-tricarboxylate. (2S,3R)-3-Hydroxybutane-1,2,3-tricarboxylate <=> (Z)-But-2-ene-1,2,3-tricarboxylate + H2O (R04425, EC 4.2.1.99). Catalysed by aconitate hydratase A / 2-methylisocitrate dehydratase: Fi14EGH31_02350.
  Ethylene glycol <=> Glycolaldehyde. Ethylene glycol + NAD+ <=> Glycolaldehyde + NADH + H+ (R01781, EC 1.1.1.77). Catalysed by lactaldehyde reductase: fucO (Fi14EGH31_05910).
  Pyruvate <=> Phosphoenolpyruvate. ATP + Pyruvate <=> ADP + Phosphoenolpyruvate (R00200, EC 2.7.1.40). Catalysed by pyruvate kinase: pyk_1 (Fi14EGH31_09030), pyk_2 (Fi14EGH31_19820).
  Pyruvate <=> Acetyl-CoA. Acetyl-CoA + Formate <=> CoA + Pyruvate (R00212, EC 2.3.1.54). Catalysed by formate C-acetyltransferase: pflB (Fi14EGH31_23910).
  (S)-3-Hydroxybutanoyl-CoA <=> Acetoacetyl-CoA. (S)-3-Hydroxybutanoyl-CoA + NADP+ <=> Acetoacetyl-CoA + NADPH + H+ (R01976, EC 1.1.1.157). Catalysed by 3-hydroxybutyryl-CoA dehydrogenase: Fi14EGH31_21620.
  L-Glutamate <=> L-Glutamine. 2 L-Glutamate + NADP+ <=> L-Glutamine + 2-Oxoglutarate + NADPH + H+ (R00114, EC 1.4.1.13). Catalysed by glutamate synthase (NADPH) large chain: Fi14EGH31_05110; glutamate synthase (NADPH) small chain: gltD, Fi14EGH31_26150.
  Isocitrate <=> 2-Oxoglutarate. Isocitrate + NAD+ <=> 2-Oxoglutarate + CO2 + NADH + H+ (R00709, EC 1.1.1.41). Catalysed by isocitrate dehydrogenase (NAD+): Fi14EGH31_02360.
  3-Phospho-D-glycerate <=> 3-Phosphonooxypyruvate. 3-Phospho-D-glycerate + NAD+ <=> 3-Phosphonooxypyruvate + NADH + H+ (R01513, EC 1.1.1.95). Catalysed by D-3-phosphoglycerate dehydrogenase / 2-oxoglutarate reductase: Fi14EGH31_05260.
  D-Fructose 6-phosphate <=> D-Fructose 1,6-bisphosphate. Diphosphate + D-Fructose 6-phosphate <=> Orthophosphate + D-Fructose 1,6-bisphosphate (R00764, EC 2.7.1.90). Catalysed by ATP-dependent phosphofructokinase / diphosphate-dependent phosphofructokinase: pfp, pfkA_2, pfkA3.
  D-Ribose 5-phosphate <=> 5-Phospho-alpha-D-ribose 1-diphosphate. ATP + D-Ribose 5-phosphate <=> AMP + 5-Phospho-alpha-D-ribose 1-diphosphate (R01049, EC 2.7.6.1). Catalysed by ribose-phosphate pyrophosphokinase: prs (Fi14EGH31_00340).
  L-Serine <=> O-Acetyl-L-serine. L-Serine + Acetyl-CoA <=> O-Acetyl-L-serine + CoA (R00586, EC 2.3.1.30). Catalysed by serine O-acetyltransferase: Fi14EGH31_06750, Fi14EGH31_22570.
  Hydrogen sulfide + O-Acetyl-L-serine <=> Acetate + L-Cysteine. O-Acetyl-L-serine + Hydrogen sulfide <=> L-Cysteine + Acetate (R00897, EC 2.5.1.47). Catalysed by cysteine synthase: Fi14EGH31_22560, Fi14EGH31_23270.
  L-Serine <=> 5,10-Methylenetetrahydromethanopterin. L-Serine + 5,6,7,8-Tetrahydromethanopterin <=> 5,10-Methylenetetrahydromethanopterin + Glycine + H2O (R09099, EC 2.1.2.1). Catalysed by glycine hydroxymethyltransferase: glyA.
  2-Phospho-D-glycerate <=> 3-Phospho-D-glycerate (R01518, EC 5.4.2.12). Catalysed by 2,3-bisphosphoglycerate-independent phosphoglycerate mutase: gpmI (Fi14EGH31_06150).
  alpha-D-Glucose 6-phosphate <=> beta-D-Fructose 6-phosphate (R02740, EC 5.3.1.9). Catalysed by glucose-6-phosphate isomerase: pgi.
  L-Aspartate 4-semialdehyde <=> (2S,4S)-4-Hydroxy-2,3,4,5-tetrahydrodipicolinate. L-Aspartate 4-semialdehyde + Pyruvate <=> (2S,4S)-4-Hydroxy-2,3,4,5-tetrahydrodipicolinate + H2O (R10147, EC 4.3.3.7). Catalysed by 4-hydroxy-tetrahydrodipicolinate synthase: dapA (Fi14EGH31_28560).
  Ammonia <=> L-Glutamine. ATP + L-Glutamate + Ammonia <=> ADP + Orthophosphate + L-Glutamine (R00253, EC 6.3.1.2). Catalysed by glutamine synthetase: glnA (Fi14EGH31_02140).
  3'-Phosphoadenylyl sulfate <=> Adenylyl sulfate. 3'-Phosphoadenylyl sulfate + H2O <=> Adenylyl sulfate + Orthophosphate (R00508, EC 3.1.3.7). Catalysed by bifunctional oligoribonuclease and PAP phosphatase NrnA: Fi14EGH31_15830.
  Thiosulfate <=> Sulfite. Thiosulfate + Cyanide ion <=> Sulfite + Thiocyanate (R01931, EC 2.8.1.1). Catalysed by thiosulfate sulfurtransferase: Fi14EGH31_04560.
  D-Glucose 1-phosphate <=> UDP-glucose. UTP + D-Glucose 1-phosphate <=> Diphosphate + UDP-glucose (R00289, EC 2.7.7.9). Catalysed by UTP--glucose-1-phosphate uridylyltransferase: gtaB_1 (Fi14EGH31_05810), gtaB_2 (Fi14EGH31_22350).
  UDP-glucose <=> UDP-glucuronate. UDP-glucose + H2O + 2 NAD+ <=> UDP-glucuronate + 2 NADH + 2 H+ (R00286, EC 1.1.1.22). Catalysed by UDPglucose 6-dehydrogenase: ugd (Fi14EGH31_06790).
  (R)-Lactate <=> Pyruvate. (R)-Lactate + NAD+ <=> Pyruvate + NADH + H+ (R00704, EC 1.1.1.28). Catalysed by D-lactate dehydrogenase: Fi14EGH31_17290.
  Ethanol <=> Acetaldehyde. Ethanol + NAD+ <=> Acetaldehyde + NADH + H+ (R00754, EC 1.1.1.1). Catalysed by acetaldehyde dehydrogenase / alcohol dehydrogenase: adhE.
  D-Fructose 1-phosphate <=> Glycerone phosphate. D-Fructose 1-phosphate <=> Glycerone phosphate + D-Glyceraldehyde (R02568, EC 4.1.2.13). Catalysed by fructose-bisphosphate aldolase, class II: Fi14EGH31_27000.
  alpha-D-Glucose <=> beta-D-Glucose (R01602, EC 5.1.3.3). Catalysed by aldose 1-epimerase: Fi14EGH31_18910.
  beta-D-Glucose <=> beta-D-Glucose 6-phosphate. ATP + beta-D-Glucose <=> ADP + beta-D-Glucose 6-phosphate (R01600, EC 2.7.1.2). Catalysed by glucokinase: glcK (Fi14EGH31_11890).
  alpha-D-Glucose <=> alpha-D-Glucose 6-phosphate. ATP + alpha-D-Glucose <=> ADP + alpha-D-Glucose 6-phosphate (R01786, EC 2.7.1.2). Catalysed by glucokinase: glcK.
  D-Glucose 1-phosphate <=> alpha-D-Glucose 6-phosphate (R00959, EC 5.4.2.2). Catalysed by phosphoglucomutase: Fi14EGH31_22620.
  Butanal <=> Butanoyl-CoA. Butanal + CoA + NAD+ <=> Butanoyl-CoA + NADH + H+ (R01172, EC 1.2.1.10). Catalysed by acetaldehyde dehydrogenase / alcohol dehydrogenase: adhE.
  Benzoyl phosphate <=> Benzoate. Benzoyl phosphate + H2O <=> Benzoate + Orthophosphate (R01421, EC 3.6.1.7). Catalysed by acylphosphatase: acyP (Fi14EGH31_18540).
  L-Homoserine <=> O-Phospho-L-homoserine. ATP + L-Homoserine <=> ADP + O-Phospho-L-homoserine (R01771, EC 2.7.1.39). Catalysed by homoserine kinase: thrB (Fi14EGH31_25480).
  O-Phospho-L-homoserine <=> L-Threonine. O-Phospho-L-homoserine + H2O <=> L-Threonine + Orthophosphate (R01466, EC 4.2.3.1). Catalysed by threonine synthase: thrC (Fi14EGH31_25490).
  L-Threonine <=> Glycine. L-Threonine <=> Glycine + Acetaldehyde (R00751, EC 4.1.2.48). Catalysed by threonine aldolase: Fi14EGH31_05070.
  L-Homoserine <=> L-Aspartate 4-semialdehyde. L-Homoserine + NAD+ <=> L-Aspartate 4-semialdehyde + NADH + H+ (R01773, EC 1.1.1.3). Catalysed by homoserine dehydrogenase: Fi14EGH31_25500.
  L-Homoserine <=> L-Aspartate 4-semialdehyde. L-Homoserine + NADP+ <=> L-Aspartate 4-semialdehyde + NADPH + H+ (R01775, EC 1.1.1.3). Catalysed by homoserine dehydrogenase: Fi14EGH31_25500.
  L-Homoserine <=> O-Succinyl-L-homoserine. Succinyl-CoA + L-Homoserine <=> CoA + O-Succinyl-L-homoserine (R01777, EC 2.3.1.46). Catalysed by homoserine O-succinyltransferase/O-acetyltransferase: metA (Fi14EGH31_19560).
  N-Succinyl-LL-2,6-diaminoheptanedioate <=> LL-2,6-Diaminoheptanedioate. N-Succinyl-LL-2,6-diaminoheptanedioate + H2O <=> Succinate + LL-2,6-Diaminoheptanedioate (R02734, EC 3.5.1.18). Catalysed by succinyl-diaminopimelate desuccinylase: Fi14EGH31_19550, Fi14EGH31_21730.
  LL-2,6-Diaminoheptanedioate <=> meso-2,6-Diaminoheptanedioate (R02735, EC 5.1.1.7). Catalysed by diaminopimelate epimerase: dapF (Fi14EGH31_08870).
  meso-2,6-Diaminoheptanedioate <=> L-Lysine. meso-2,6-Diaminoheptanedioate <=> L-Lysine + CO2 (R00451, EC 4.1.1.20). Catalysed by diaminopimelate decarboxylase: lysA (Fi14EGH31_28540).
  D-Fructose <=> D-Fructose 1-phosphate. Protein N(pi)-phospho-L-histidine + D-Fructose <=> Protein histidine + D-Fructose 1-phosphate (R03232, EC 2.7.1.202). Catalysed by fructose PTS system EIIBC or EIIC component: fruABC_1 (Fi14EGH31_06280), fruABC_2 (Fi14EGH31_21940).
  2-Carboxy-2,5-dihydro-5-oxofuran-2-acetate <=> 2-Oxo-2,3-dihydrofuran-5-acetate. 2-Carboxy-2,5-dihydro-5-oxofuran-2-acetate <=> 2-Oxo-2,3-dihydrofuran-5-acetate + CO2 (R03470, EC 4.1.1.44). Catalysed by 4-carboxymuconolactone decarboxylase: Fi14EGH31_01530, Fi14EGH31_23400.
  D-Allose 6-phosphate <=> D-Allulose 6-phosphate (R09030, EC 5.3.1.6). Catalysed by ribose 5-phosphate isomerase B: Fi14EGH31_02890, rpiB_2.
  O-Phospho-L-serine <=> 3-Phosphonooxypyruvate. O-Phospho-L-serine + 2-Oxoglutarate <=> 3-Phosphonooxypyruvate + L-Glutamate (R04173, EC 2.6.1.52). Catalysed by phosphoserine aminotransferase: Fi14EGH31_05250.
  2,3,4,5-Tetrahydrodipicolinate <=> (2S,4S)-4-Hydroxy-2,3,4,5-tetrahydrodipicolinate. 2,3,4,5-Tetrahydrodipicolinate + NAD+ + H2O <=> (2S,4S)-4-Hydroxy-2,3,4,5-tetrahydrodipicolinate + NADH + H+ (R04198, EC 1.17.1.8). Catalysed by 4-hydroxy-tetrahydrodipicolinate reductase: dapB1 (Fi14EGH31_28550).
  2,3,4,5-Tetrahydrodipicolinate <=> (2S,4S)-4-Hydroxy-2,3,4,5-tetrahydrodipicolinate. 2,3,4,5-Tetrahydrodipicolinate + NADP+ + H2O <=> (2S,4S)-4-Hydroxy-2,3,4,5-tetrahydrodipicolinate + NADPH + H+ (R04199, EC 1.17.1.8). Catalysed by 4-hydroxy-tetrahydrodipicolinate reductase: dapB1.
  N-Succinyl-LL-2,6-diaminoheptanedioate <=> N-Succinyl-2-L-amino-6-oxoheptanedioate. N-Succinyl-LL-2,6-diaminoheptanedioate + 2-Oxoglutarate <=> N-Succinyl-2-L-amino-6-oxoheptanedioate + L-Glutamate (R04475, EC 2.6.1.17). Catalysed by acetylornithine/N-succinyldiaminopimelate aminotransferase: argD (Fi14EGH31_08900).
  Chloroacetic acid <=> Glycolate. Chloroacetic acid + H2O <=> Glycolate + Hydrochloric acid (R05287, EC 3.8.1.2). Catalysed by 2-haloacid dehalogenase: Fi14EGH31_24590.
  trans-3-Chloro-2-propene-1-ol <=> trans-3-Chloroallyl aldehyde. trans-3-Chloro-2-propene-1-ol + NAD+ <=> trans-3-Chloroallyl aldehyde + NADH + H+ (R05233, EC 1.1.1.1). Catalysed by acetaldehyde dehydrogenase / alcohol dehydrogenase: adhE.
  cis-3-Chloro-2-propene-1-ol <=> cis-3-Chloroallyl aldehyde. cis-3-Chloro-2-propene-1-ol + NAD+ <=> cis-3-Chloroallyl aldehyde + NADH + H+ (R05234, EC 1.1.1.1). Catalysed by acetaldehyde dehydrogenase / alcohol dehydrogenase: adhE.
  Phenylpropanoate <=> trans-Cinnamate. Phenylpropanoate + NAD+ <=> trans-Cinnamate + NADH + H+ (R02252, EC 1.3.1.31). Catalysed by 2-enoate reductase: Fi14EGH31_02270, Fi14EGH31_03900, Fi14EGH31_16540.
  1-Hydroxymethylnaphthalene <=> 1-Naphthaldehyde. 1-Hydroxymethylnaphthalene + NAD+ <=> 1-Naphthaldehyde + NADH + H+ (R06917, EC 1.1.1.1). Catalysed by acetaldehyde dehydrogenase / alcohol dehydrogenase: adhE.
  (2-Naphthyl)methanol <=> 2-Naphthaldehyde. (2-Naphthyl)methanol + NAD+ <=> 2-Naphthaldehyde + NADH + H+ (R06927, EC 1.1.1.1). Catalysed by acetaldehyde dehydrogenase / alcohol dehydrogenase: adhE.
  scyllo-Inositol <=> 2,4,6/3,5-Pentahydroxycyclohexanone. scyllo-Inositol + NADP+ <=> 2,4,6/3,5-Pentahydroxycyclohexanone + NADPH + H+ (R09954, EC 1.1.1.-). Catalysed by scyllo-inositol 2-dehydrogenase (NADP+): Fi14EGH31_17520.

[Modules complete in this genome]
  Phosphate acetyltransferase-acetate kinase pathway, acetyl-CoA => acetate (M00579)
